One subsystem of Pseudomonas aeruginosa UCBPP-PA14 (sidrho/Capstone-modeling), a genome-scale metabolic model of Pseudomonas aeruginosa UCBPP-PA14: 4 reactions and 4 genes.

- CTP + 2-C-methyl-D-erythritol4-phosphate <-> PPi + 4--cytidine5-diphospho-2-C-methyl-D-erythritol in the cytosol. 2-C-methyl-D-erythritol 4-phosphate cytidylyltransferase (EC 2.7.7.60), encoded by ispD [PA14_17340].
- ATP + 4--cytidine5-diphospho-2-C-methyl-D-erythritol <-> ADP + 2-phospho-4--cytidine5-diphospho-2-C-methyl-D-erythritol in the cytosol. 4-(cytidine 5'-diphospho)-2-C-methyl-D-erythritol kinase (EC 2.7.1.148), encoded by ipk [PA14_61750].
- 2-phospho-4--cytidine5-diphospho-2-C-methyl-D-erythritol <-> CMP + 2-C-methyl-D-erythritol2-4-cyclodiphosphate in the cytosol. 2-C-methyl-D-erythritol 2,4-cyclodiphosphate synthase (EC 4.6.1.12), encoded by ispF [PA14_17420].
- Pyruvate + H+ + Glyceraldehyde3-phosphate -> CO2 + 1-deoxy-D-xylulose5-phosphate in the cytosol. 1-deoxy-D-xylulose 5-phosphate synthase (EC 2.2.1.7), encoded by dxs [PA14_11550].

Subsystem: Biosynthesis of steroids